modelGb1_bin20 (Angione-Lab/XTREAM-WP2-metabolic-modelling): Histidine metabolism
Organism: an organism or community that the file does not name
11 reactions and 6 genes.
The model file names no subsystems; reactions are grouped by the subsystem or pathway that their identifiers have in BiGG, VMH, KEGG or MetaCyc, so a group may be only a fragment of its pathway.

reaction | equation | compartment | EC | gene rule | PMID
Formimidoyltransferase cyclodeaminase | N-Formimidoyl-L-glutamate + 5,6,7,8-Tetrahydrofolate → 5-Formiminotetrahydrofolate + L-Glutamate | cytosol | 2.1.2.5, 4.3.1.4 | NODE_38044_length_2891_cov_24_649506 | -
Histidinol-phosphate transaminase | L-Glutamate + 3-(Imidazol-4-yl)-2-oxopropyl phosphate → 2-Oxoglutarate + L-Histidinol phosphate | cytosol | 2.6.1.9 | NODE_177527_length_1096_cov_34_141210 | -
Histidinol-phosphatase | H2O + L-Histidinol phosphate → L-Histidinol + Phosphate | cytosol | 3.1.3.15 | NODE_148208_length_1238_cov_31_480135 | -
Histidinol dehydrogenase, cytosol | H2O + L-Histidinol + 2 NAD+ → 3 H+ + L-Histidine + 2 NADH | cytosol | 1.1.1.23 | - | -
N-Formyl-L-glutamate amidohydrolase | N-Formyl-L-glutamate + H2O → Formate + L-Glutamate + H+ | cytosol | 3.5.1.68 | - | -
Phosphoribosylpyrophosphate synthetase | ATP + Alpha-D-Ribose 5-phosphate ⇌ AMP + H+ + 5-Phospho-alpha-D-ribose 1-diphosphate | cytosol | 2.7.6.1 | NODE_9283_length_6450_cov_28_562627 | -
ATP phosphoribosyltransferase | ATP + 5-Phospho-alpha-D-ribose 1-diphosphate → Diphosphate + 1-(5-Phosphoribosyl)-ATP | cytosol | 2.4.2.17 | - | -
Phosphoribosyl-ATP pyrophosphatase | H2O + 1-(5-Phosphoribosyl)-ATP → H+ + Diphosphate + 1-(5-Phosphoribosyl)-AMP | cytosol | 3.6.1.31 | NODE_124675_length_1387_cov_29_685435 | -
Phosphoribosyl-AMP cyclohydrolase | H2O + 1-(5-Phosphoribosyl)-AMP → 1-(5-Phosphoribosyl)-5-[(5-phosphoribosylamino)methylideneamino]imidazole-4-carboxamide | cytosol | 3.5.4.19 | - | -
1-(5-phosphoribosyl)-5-[(5-phosphoribosylamino)methylideneamino)imidazole-4-carboxamide isomerase | 1-(5-Phosphoribosyl)-5-[(5-phosphoribosylamino)methylideneamino]imidazole-4-carboxamide ⇌ 5-[(5-phospho-1-deoxyribulos-1-ylamino)methylideneamino]-1-(5-phosphoribosyl)imidazole-4-carboxamide | cytosol | 5.3.1.16 | - | -
Imidazole-glycerol-3-phosphate synthase | L-Glutamine + 5-[(5-phospho-1-deoxyribulos-1-ylamino)methylideneamino]-1-(5-phosphoribosyl)imidazole-4-carboxamide → 5-Amino-1-(5-Phospho-D-ribosyl)imidazole-4-carboxamide + D-erythro-1-(Imidazol-4-yl)glycerol 3-phosphate + L-Glutamate + H+ | cytosol | 2.4.2.-, 4.1.3.- | NODE_15296_length_4905_cov_30_689897 | -